GCA_000011065.1 (dienerlab/2026_strain_course): (S)-lactate fermentation to propanoate, acetate and hydrogen
Organism: an organism or community that the file does not name
21 reactions and 18 genes.

reaction | equation | compartment | EC | gene rule | PMID
ATP:acetate phosphotransferase | ATP + Acetate ⇌ ADP + Acetylphosphate | cytosol | 2.7.2.1 | AE015928_1_3786 or AE015928_1_722 | -
acetyl-CoA:phosphate acetyltransferase | Phosphate + Acetyl-CoA ⇌ CoA + Acetylphosphate | cytosol | 2.3.1.8 | AE015928_1_3785 | -
(S)-malate:NAD+ oxidoreductase | NAD + L-Malate ⇌ H+ + NADH + Oxaloacetate | cytosol | 1.1.1.37 | AE015928_1_4014 | -
(S)-Lactate:NAD+ oxidoreductase | NAD + L-Lactate ⇌ Pyruvate + H+ + NADH | cytosol | 1.1.1.27 | AE015928_1_4574 | -
Acetyl-CoA:formate C-acetyltransferase | Pyruvate + CoA → Acetyl-CoA + Formate | cytosol | 2.3.1.54 | AE015928_1_4859 | -
(R)-Methylmalonyl-CoA CoA-carbonylmutase | L-methylmalonyl-CoA ⇌ Succinyl-CoA | cytosol | 5.4.99.2 | AE015928_1_2147 | -
Propanoyl-CoA: succinate CoA-transferase | Succinate + Propionyl-CoA ⇌ Succinyl-CoA + Propionate | cytosol | 2.8.3.27 | AE015928_1_3271 | -
ATP:propanoate phosphotransferase | ATP + Propionate ⇌ ADP + Propionyl phosphate | cytosol | 2.7.2.15, 2.7.2.1 | AE015928_1_3786 or AE015928_1_722 | -
(S)-malate hydro-lyase (fumarate-forming) | L-Malate ⇌ H2O + Fumarate | cytosol | 4.2.1.2 | AE015928_1_2315 or AE015928_1_2812 | -
fumarate reductase | Fumarate + Menaquinol 8 → Succinate + Menaquinone 8 | cytosol | 1.3.5.1 | AE015928_1_3262 | -
fumarate reductase complex (i.e. FRD, involved in anaerobic respiration, repressed in aerobic respiration) | Succinate + Ubiquinone-8 → Fumarate + Ubiquinol-8 | cytosol | 1.3.5.1 | AE015928_1_3262 | -
fumarate reductase | Fumarate + 2-Demethylmenaquinol 8 → Succinate + 2-Demethylmenaquinone 8 | cytosol | 1.3.5.1 | AE015928_1_3262 | -
Succinic dehydrogenase | Succinate + Ubiquinone-6 → Fumarate + Ubiquinol-6 | cytosol | 1.3.5.1 | AE015928_1_3262 | -
fumarate reductase | Fumarate + Menaquinol6 → Succinate + Menaquinone6 | cytosol | 1.3.5.1 | AE015928_1_3262 | -
succinate dehydrogenase (menaquinol 7:0 proton) | Fumarate [cytosol] + mql7 [extracellular space] ⇌ Succinate [cytosol] + Menaquinone 7 [extracellular space] | several | 1.3.5.1 | AE015928_1_3262 | -
succinate dehydrogenase (methylmenaquinol 7: 0proton) | Fumarate [cytosol] + methymenaquinol 7 [extracellular space] → Succinate [cytosol] + methylmenaquinone 7 [extracellular space] | several | 1.3.5.1 | AE015928_1_3262 | -
Methylmalonyl-CoA epimerase | L-methylmalonyl-CoA ⇌ D-methylmalonyl-CoA | cytosol | 5.1.99.1 | - | -
3-Mercaptolactate:NAD+ oxidoreductase | NAD + 3-Mercaptolactate ⇌ H+ + NADH + Mercaptopyruvate | cytosol | 1.1.1.27 | AE015928_1_4574 | -
3-(3,5-Diiodo-4-hydroxyphenyl)lactate:NAD+ oxidoreductase | NAD + 3-(3,5-Diiodo-4-hydroxyphenyl)lactate ⇌ H+ + NADH + 3,5-Diiodo-4-hydroxyphenylpyruvate | cytosol | 1.1.1.37 | AE015928_1_4014 | -
propanoyl-CoA:formate C-propanoyltransferase | CoA + 2-Oxobutyrate → Formate + Propionyl-CoA | cytosol | 2.3.1.-, 2.3.1.54 | AE015928_1_4859 | -
methylmalonyl-CoA carboxy-lyase | H+ + L-methylmalonyl-CoA → CO2 + Propionyl-CoA | cytosol | 4.1.1.9 | ((AE015928_1_1487 or AE015928_1_1729 or AE015928_1_1966) and (AE015928_1_1732 or AE015928_1_1739)) or AE015928_1_2842 or AE015928_1_3443 | -